One subsystem of Lactobacillus brevis TMW 1.313 (Tjmoutinho/Lactobacillus), a genome-scale metabolic model of Levilactobacillus brevis: 5 reactions and 6 genes.
The model file names no subsystems; reactions are grouped by the subsystem or pathway that their identifiers have in BiGG, VMH, KEGG or MetaCyc, so a group may be only a fragment of its pathway.

- ATP + D-Glyceraldehyde <=> ADP + H+ + Glyceraldehyde3-phosphate in the cytosol. ATP:D-glyceraldehyde 3-phosphotransferase (EC 2.7.1.28), encoded by 1580__SBML_DOT4SBML_DOT__peg_._928.
- NAD + Sorbitol <=> NADH + H+ + D-Fructose in the cytosol. D-Glucitol:NAD+ 2-oxidoreductase (EC 1.1.1.124, 1.1.1.138, 1.1.1.14), encoded by 1580__SBML_DOT4SBML_DOT__peg_._139.
- ATP + D-Fructose <=> ADP + H+ + D-fructose-1-phosphate in the cytosol. ATP:D-fructose 1-phosphotransferase (EC 2.7.1.3), encoded by 1580__SBML_DOT4SBML_DOT__peg_._2286 or 1580__SBML_DOT4SBML_DOT__peg_._2287.
- ATP + D-fructose-1-phosphate <=> ADP + H+ + D-fructose-1,6-bisphosphate in the cytosol. ATP:D-fructose-1-phosphate 6-phosphotransferase (EC 2.7.1.56), encoded by 1580__SBML_DOT4SBML_DOT__peg_._2455.
- L-Rhamnulose 1-phosphate <=> Glycerone-phosphate + L-Lactaldehyde in the cytosol. L-Rhamnulose-1-phosphate lactaldehyde-lyase (EC 4.1.2.19), encoded by 1580__SBML_DOT4SBML_DOT__peg_._1014.

Subsystem: Fructose and mannose metabolism